mycolic acid synthesis|Fatty Acid Biosynthesis FASII in an organism or community that the file does not name
Subsystem of MEintmetabat2538Balanced (celawson87/reverseEcology), a genome-scale metabolic model of an organism or community that the file does not name. It holds 52 reactions and 2 genes.

1. 10-methyl-3-oxo-undecanoyl-ACP:NADP+ oxidoreductase (rxn05422), EC 1.1.1.0
   H+ + NADPH + 10-methyl-3-oxo-undecanoyl-ACP <-> NADP + 10-methyl-3-hydroxy-undecanoyl-ACP  (cytoplasm)
   Genes: kb|g.236108.CDS.598

2. 10-methyl-trans-undec-2-enoyl-ACP:NAD+ oxidoreductase (A-specific) (rxn05448), EC 1.3.1.0
   H+ + NADH + 10-methyl-trans-undec-2-enoyl-ACP -> NAD + 10-methyl-undecanoyl-ACP  (cytoplasm)
   Genes: kb|g.236108.CDS.597

3. Hexadecanoyl-[acyl-carrier protein]:malonyl-CoA (rxn05328), EC 1.3.1.9, 2.3.1.86
   NAD + hexadecanoyl-acp -> H+ + NADH + (2E)-Hexadecenoyl-[acp]  (cytoplasm)
   Genes: kb|g.236108.CDS.597

4. 10-methyl-3-oxo-dodecanoyl-ACP:NADP+ oxidoreductase (rxn05372), EC 1.1.1.0
   H+ + NADPH + 10-methyl-3-oxo-dodecanoyl-ACP <-> NADP + 10-methyl-3-hydroxy-dodecanoyl-ACP  (cytoplasm)
   Genes: kb|g.236108.CDS.598

5. (3R)-3-Hydroxyoctanoyl-[acyl-carrier-protein]:NADP+ oxidoreductase (rxn05341), EC 1.1.1.100, 2.3.1.85, 2.3.1.86
   NADP + (R)-3-Hydroxyoctanoyl-[acyl-carrier protein] <-> H+ + NADPH + 3-oxooctanoyl-acp  (cytoplasm)
   Genes: kb|g.236108.CDS.598

6. 12-methyl-3-oxo-tetra-decanoyl-ACP:NADP+ oxidoreductase (rxn05376), EC 1.1.1.0
   H+ + NADPH + 12-methyl-3-oxo-tetra-decanoyl-ACP <-> NADP + 12-methyl-3-hydroxy-tetra-decanoyl-ACP  (cytoplasm)
   Genes: kb|g.236108.CDS.598

7. (3R)-3-Hydroxytetradecanoyl-[acyl-carrier-protein]:NADP+ (rxn05342), EC 1.1.1.100, 2.3.1.85, 2.3.1.86
   NADP + HMA <-> H+ + NADPH + 3-oxotetradecanoyl-acp  (cytoplasm)
   Genes: kb|g.236108.CDS.598

8. 12-methyl-trans-tetra-dec-2-enoyl-ACP:NAD+ oxidoreductase (A-specific) (rxn05437), EC 1.3.1.0
   H+ + NADH + 12-methyl-trans-tetra-dec-2-enoyl-ACP -> NAD + 12-methyl-tetra-decanoyl-ACP  (cytoplasm)
   Genes: kb|g.236108.CDS.597

9. Dodecanoyl-[acyl-carrier protein]:malonyl-CoA (rxn05324), EC 1.3.1.9, 2.3.1.86
   NAD + Dodecanoyl-ACP -> H+ + NADH + (2E)-Dodecenoyl-[acp]  (cytoplasm)
   Genes: kb|g.236108.CDS.597

10. trans-Octodec-2-enoyl-ACP:NAD+ oxidoreductase (A-specific) (rxn05464), EC 1.3.1.0
   H+ + NADH + trans-Octodec-2-enoyl-ACP -> NAD + Octodecanoyl-ACP  (cytoplasm)
   Genes: kb|g.236108.CDS.597

11. Butyryl-[acyl-carrier protein]:malonyl-CoA (rxn05322), EC 1.3.1.9, 2.3.1.86
   NAD + Butyryl-ACP -> H+ + NADH + But-2-enoyl-[acyl-carrier protein]  (cytoplasm)
   Genes: kb|g.236108.CDS.597

12. (3R)-3-Hydroxyhexanoyl-[acyl-carrier-protein]:NADP+ oxidoreductase (rxn05337), EC 1.1.1.100, 2.3.1.85, 2.3.1.86
   NADP + D-3-Hydroxyhexanoyl-[acp] <-> H+ + NADPH + 3-Oxohexanoyl-[acp]  (cytoplasm)
   Genes: kb|g.236108.CDS.598

13. 5-methyl-3-oxo-hexanoyl-ACP:NADP+ oxidoreductase (rxn05385), EC 1.1.1.0
   H+ + NADPH + 5-methyl-3-oxo-hexanoyl-ACP <-> NADP + 5-methyl-3-hydroxy-hexanoyl-ACP  (cytoplasm)
   Genes: kb|g.236108.CDS.598

14. 13-methyl-trans-tetra-dec-2-enoyl-ACP:NAD+ oxidoreductase (A-specific) (rxn05443), EC 1.3.1.0
   H+ + NADH + 13-methyl-trans-tetra-dec-2-enoyl-ACP -> NAD + 13-methyl-tetra-decanoyl-ACP  (cytoplasm)
   Genes: kb|g.236108.CDS.597

15. 6-methyl-trans-oct-2-enoyl-ACP:NAD+ oxidoreductase (A-specific) (rxn05434), EC 1.3.1.0
   H+ + NADH + 6-methyl-trans-oct-2-enoyl-ACP -> NAD + 6-methyl-octanoyl-ACP  (cytoplasm)
   Genes: kb|g.236108.CDS.597

16. 10-methyl-trans-dodec-2-enoyl-ACP:NAD+ oxidoreductase (A-specific) (rxn05436), EC 1.3.1.0
   H+ + NADH + 10-methyl-trans-dodec-2-enoyl-ACP -> NAD + 10-methyl-dodecanoyl-ACP  (cytoplasm)
   Genes: kb|g.236108.CDS.597

17. 11-methyl-3-oxo-dodecanoyl-ACP:NADP+ oxidoreductase (rxn05397), EC 1.1.1.0
   H+ + NADPH + 11-methyl-3-oxo-dodecanoyl-ACP <-> NADP + 11-methyl-3-hydroxy-dodecanoyl-ACP  (cytoplasm)
   Genes: kb|g.236108.CDS.598

18. (3R)-3-Hydroxydodecanoyl-[acyl-carrier-protein]:NADP+ oxidoreductase (rxn05340), EC 1.1.1.100, 2.3.1.85, 2.3.1.86
   NADP + D-3-Hydroxydodecanoyl-[acp] <-> H+ + NADPH + 3-oxododecanoyl-acp  (cytoplasm)
   Genes: kb|g.236108.CDS.598

19. 3-Hydroxyoctodecanoyl-ACP:NADP+ oxidoreductase (rxn05461), EC 1.1.1.0
   H+ + NADPH + 3-Oxooctodecanoyl-ACP <-> NADP + 3-Hydroxyoctodecanoyl-ACP  (cytoplasm)
   Genes: kb|g.236108.CDS.598

20. 8-methyl-3-oxo-decanoyl-ACP:NADP+ oxidoreductase (rxn05368), EC 1.1.1.0
   H+ + NADPH + 8-methyl-3-oxo-decanoyl-ACP <-> NADP + 8-methyl-3-hydroxy-decanoyl-ACP  (cytoplasm)
   Genes: kb|g.236108.CDS.598

21. 8-methyl-3-oxo-nonanoyl-ACP:NADP+ oxidoreductase (rxn05418), EC 1.1.1.0
   H+ + NADPH + 8-methyl-3-oxo-nonanoyl-ACP <-> NADP + 8-methyl-3-hydroxy-nonanoyl-ACP  (cytoplasm)
   Genes: kb|g.236108.CDS.598

22. 9-methyl-3-oxo-decanoyl-ACP:NADP+ oxidoreductase (rxn05393), EC 1.1.1.0
   H+ + NADPH + 9-methyl-3-oxo-decanoyl-ACP <-> NADP + 9-methyl-3-hydroxy-decanoyl-ACP  (cytoplasm)
   Genes: kb|g.236108.CDS.598

23. 7-methyl-trans-oct-2-enoyl-ACP:NAD+ oxidoreductase (A-specific) (rxn05440), EC 1.3.1.0
   H+ + NADH + 7-methyl-trans-oct-2-enoyl-ACP -> NAD + 7-methyl-octanoyl-ACP  (cytoplasm)
   Genes: kb|g.236108.CDS.597

24. 15-methyl-trans-hexa-dec-2-enoyl-ACP:NAD+ oxidoreductase (A-specific) (rxn05444), EC 1.3.1.0
   H+ + NADH + 15-methyl-trans-hexa-dec-2-enoyl-ACP -> NAD + 15-methyl-hexa-decanoyl-ACP  (cytoplasm)
   Genes: kb|g.236108.CDS.597

25. 4-methyl-trans-hex-2-enoyl-ACP:NAD+ oxidoreductase (A-specific) (rxn05433), EC 1.3.1.0
   H+ + NADH + 4-methyl-trans-hex-2-enoyl-ACP -> NAD + 4-methyl-hexanoyl-ACP  (cytoplasm)
   Genes: kb|g.236108.CDS.597

26. (3R)-3-Hydroxypalmitoyl-[acyl-carrier-protein]:NADP+ oxidoreductase (rxn05336), EC 1.1.1.100, 2.3.1.85, 2.3.1.86
   NADP + R-3-hydroxypalmitoyl-acyl-carrierprotein- <-> H+ + NADPH + 3-oxohexadecanoyl-acp  (cytoplasm)
   Genes: kb|g.236108.CDS.598

27. Octanoyl-[acyl-carrier protein]:malonyl-CoA (rxn05325), EC 1.3.1.9, 2.3.1.86
   NAD + Octanoyl-ACP -> H+ + NADH + (2E)-Octenoyl-[acp]  (cytoplasm)
   Genes: kb|g.236108.CDS.597

28. 12-methyl-trans-tridec-2-enoyl-ACP:NAD+ oxidoreductase (A-specific) (rxn05449), EC 1.3.1.0
   H+ + NADH + 12-methyl-trans-tridec-2-enoyl-ACP -> NAD + 12-methyl-tridecanoyl-ACP  (cytoplasm)
   Genes: kb|g.236108.CDS.597

29. Tetradecanoyl-[acyl-carrier protein]:malonyl-CoA (rxn05323), EC 1.3.1.9, 2.3.1.86
   NAD + Myristoyl-ACP -> H+ + NADH + (2E)-Tetradecenoyl-[acp]  (cytoplasm)
   Genes: kb|g.236108.CDS.597

30. 9-methyl-trans-dec-2-enoyl-ACP:NAD+ oxidoreductase (A-specific) (rxn05441), EC 1.3.1.0
   H+ + NADH + 9-methyl-trans-dec-2-enoyl-ACP -> NAD + 9-methyl-decanoyl-ACP  (cytoplasm)
   Genes: kb|g.236108.CDS.597

31. 12-methyl-3-oxo-tridecanoyl-ACP:NADP+ oxidoreductase (rxn05426), EC 1.1.1.0
   H+ + NADPH + 12-methyl-3-oxo-tridecanoyl-ACP <-> NADP + 12-methyl-3-hydroxy-tridecanoyl-ACP  (cytoplasm)
   Genes: kb|g.236108.CDS.598

32. 6-methyl-3-oxo-octanoyl-ACP:NADP+ oxidoreductase (rxn05364), EC 1.1.1.0
   H+ + NADPH + 6-methyl-3-oxo-octanoyl-ACP <-> NADP + 6-methyl-3-hydroxy-octanoyl-ACP  (cytoplasm)
   Genes: kb|g.236108.CDS.598

33. 14-methyl-3-oxo-pentadecanoyl-ACP:NADP+ oxidoreductase (rxn05430), EC 1.1.1.0
   H+ + NADPH + 14-methyl-3-oxo-pentadecanoyl-ACP <-> NADP + 14-methyl-3-hydroxy-pentadecanoyl-ACP  (cytoplasm)
   Genes: kb|g.236108.CDS.598

34. 4-methyl-trans-pent-2-enoyl-ACP:NAD+ oxidoreductase (A-specific) (rxn05445), EC 1.3.1.0
   H+ + NADH + 4-methyl-trans-pent-2-enoyl-ACP -> NAD + 4-methyl-pentanoyl-ACP  (cytoplasm)
   Genes: kb|g.236108.CDS.597

35. 6-methyl-trans-hept-2-enoyl-ACP:NAD+ oxidoreductase (A-specific) (rxn05446), EC 1.3.1.0
   H+ + NADH + 6-methyl-trans-hept-2-enoyl-ACP -> NAD + 6-methyl-heptanoyl-ACP  (cytoplasm)
   Genes: kb|g.236108.CDS.597

36. 8-methyl-trans-dec-2-enoyl-ACP:NAD+ oxidoreductase (A-specific) (rxn05435), EC 1.3.1.0
   H+ + NADH + 8-methyl-trans-dec-2-enoyl-ACP -> NAD + 8-methyl-decanoyl-ACP  (cytoplasm)
   Genes: kb|g.236108.CDS.597

37. 4-methyl-3-oxo-pentanoyl-ACP:NADP+ oxidoreductase (rxn05410), EC 1.1.1.0
   H+ + NADPH + 4-methyl-3-oxo-pentanoyl-ACP <-> NADP + 4-methyl-3-hydroxy-pentanoyl-ACP  (cytoplasm)
   Genes: kb|g.236108.CDS.598

38. Hexanoyl-[acyl-carrier protein]:malonyl-CoA (rxn05326), EC 1.3.1.9, 2.3.1.86
   NAD + Hexanoyl-ACP -> H+ + NADH + (2E)-Hexenoyl-[acp]  (cytoplasm)
   Genes: kb|g.236108.CDS.597

39. 5-methyl-trans-hex-2-enoyl-ACP:NAD+ oxidoreductase (A-specific) (rxn05439), EC 1.3.1.0
   H+ + NADH + 5-methyl-trans-hex-2-enoyl-ACP -> NAD + 5-methyl-hexanoyl-ACP  (cytoplasm)
   Genes: kb|g.236108.CDS.597

40. (3R)-3-Hydroxybutanoyl-[acyl-carrier protein]:NADP+ oxidoreductase (rxn05339), EC 1.1.1.100, 2.3.1.85, 2.3.1.86
   NADP + (R)-3-Hydroxybutanoyl-[acyl-carrier protein] <-> H+ + NADPH + Acetoacetyl-ACP  (cytoplasm)
   Genes: kb|g.236108.CDS.598

41. 13-methyl-3-oxo-tetra-decanoyl-ACP:NADP+ oxidoreductase (rxn05401), EC 1.1.1.0
   H+ + NADPH + 13-methyl-3-oxo-tetra-decanoyl-ACP <-> NADP + 13-methyl-3-hydroxy-tetra-decanoyl-ACP  (cytoplasm)
   Genes: kb|g.236108.CDS.598

42. (3R)-3-Hydroxydecanoyl-[acyl-carrier-protein]:NADP+ oxidoreductase (rxn05338), EC 1.1.1.100, 2.3.1.85, 2.3.1.86
   NADP + (R)-3-Hydroxydecanoyl-[acyl-carrier protein] <-> H+ + NADPH + 3-oxodecanoyl-acp  (cytoplasm)
   Genes: kb|g.236108.CDS.598

43. 11-methyl-trans-dodec-2-enoyl-ACP:NAD+ oxidoreductase (A-specific) (rxn05442), EC 1.3.1.0
   H+ + NADH + 11-methyl-trans-dodec-2-enoyl-ACP -> NAD + 11-methyl-dodecanoyl-ACP  (cytoplasm)
   Genes: kb|g.236108.CDS.597

44. 8-methyl-trans-non-2-enoyl-ACP:NAD+ oxidoreductase (A-specific) (rxn05447), EC 1.3.1.0
   H+ + NADH + 8-methyl-trans-non-2-enoyl-ACP -> NAD + 8-methyl-nonanoyl-ACP  (cytoplasm)
   Genes: kb|g.236108.CDS.597

45. 4-methyl-3-oxo-hexanoyl-ACP:NADP+ oxidoreductase (rxn05360), EC 1.1.1.0
   H+ + NADPH + 4-methyl-3-oxo-hexanoyl-ACP <-> NADP + 4-methyl-3-hydroxy-hexanoyl-ACP  (cytoplasm)
   Genes: kb|g.236108.CDS.598

46. 14-methyl-trans-hexa-dec-2-enoyl-ACP:NAD+ oxidoreductase (A-specific) (rxn05438), EC 1.3.1.0
   H+ + NADH + 14-methyl-trans-hexa-dec-2-enoyl-ACP -> NAD + 14-methyl-hexa-decanoyl-ACP  (cytoplasm)
   Genes: kb|g.236108.CDS.597

47. 6-methyl-3-oxo-heptanoyl-ACP:NADP+ oxidoreductase (rxn05414), EC 1.1.1.0
   H+ + NADPH + 6-methyl-3-oxo-heptanoyl-ACP <-> NADP + 6-methyl-3-hydroxy-heptanoyl-ACP  (cytoplasm)
   Genes: kb|g.236108.CDS.598

48. 15-methyl-3-oxo-hexa-decanoyl-ACP:NADP+ oxidoreductase (rxn05405), EC 1.1.1.0
   H+ + NADPH + 15-methyl-3-oxo-hexa-decanoyl-ACP <-> NADP + 15-methyl-3-hydroxy-hexa-decanoyl-ACP  (cytoplasm)
   Genes: kb|g.236108.CDS.598

49. Decanoyl-[acyl-carrier protein]:malonyl-CoA (rxn05327), EC 1.3.1.9, 2.3.1.86
   NAD + Decanoyl-ACP -> H+ + NADH + (2E)-Decenoyl-[acp]  (cytoplasm)
   Genes: kb|g.236108.CDS.597

50. 14-methyl-trans-pentadec-2-enoyl-ACP:NAD+ oxidoreductase (A-specific) (rxn05450), EC 1.3.1.0
   H+ + NADH + 14-methyl-trans-pentadec-2-enoyl-ACP -> NAD + 14-methyl-pentadecanoyl-ACP  (cytoplasm)
   Genes: kb|g.236108.CDS.597

51. 7-methyl-3-oxo-octanoyl-ACP:NADP+ oxidoreductase (rxn05389), EC 1.1.1.0
   H+ + NADPH + 7-methyl-3-oxo-octanoyl-ACP <-> NADP + 7-methyl-3-hydroxy-octanoyl-ACP  (cytoplasm)
   Genes: kb|g.236108.CDS.598

52. 14-methyl-3-oxo-hexa-decanoyl-ACP:NADP+ oxidoreductase (rxn05380), EC 1.1.1.0
   H+ + NADPH + 14-methyl-3-oxo-hexa-decanoyl-ACP <-> NADP + 14-methyl-3-hydroxy-hexa-decanoyl-ACP  (cytoplasm)
   Genes: kb|g.236108.CDS.598

Genes: kb|g.236108.CDS.598, kb|g.236108.CDS.597